Purine metabolism in Roseburia hominis A2-183
Subsystem of KBase model GCF_000225345.1, a genome-scale metabolic model of Roseburia hominis A2-183. It holds 44 reactions and 31 genes.
The model file names no subsystems; reactions are grouped by the subsystem or pathway that their identifiers have in BiGG, VMH, KEGG or MetaCyc, so a group may be only a fragment of its pathway.

1. ATP:AMP phosphotransferase, EC 2.7.4.3
   ATP + AMP + H+ <=> 2 ADP  (cytosol)
   Genes: RHOM_RS14130
   KEGG R00127

2. 1-(5-Phospho-D-ribosyl)-5-amino-4-imidazolecarboxylate carboxy-lyase, EC 4.1.1.21
   H+ + 5'-Phosphoribosyl-4-carboxy-5-aminoimidazole => CO2 + AIR  (cytosol)
   Genes: purE or purE
   KEGG R04209

3. 2-(Formamido)-N1-(5-phosphoribosyl)acetamidine cyclo-ligase (ADP-forming), EC 6.3.3.1
   ATP + 5'-Phosphoribosylformylglycinamidine <=> ADP + Phosphate + H+ + AIR  (cytosol)
   Genes: purM
   KEGG R04208

4. 2'-Deoxyguanosine 5'-monophosphate phosphohydrolase, EC 3.1.3.5
   H2O + dGMP => Phosphate + Deoxyguanosine  (cytosol)
   Genes: RHOM_RS15480
   KEGG R01968

5. dGTP triphosphohydrolase, EC 3.1.5.1
   H2O + dGTP <=> Deoxyguanosine + Triphosphate  (cytosol)
   Genes: RHOM_RS04850
   KEGG R01856

6. Deoxyguanosine:orthophosphate ribosyltransferase, EC 2.4.2.1, 2.4.2.4
   Phosphate + Deoxyguanosine <=> Guanine + deoxyribose-1-phosphate  (cytosol)
   Genes: RHOM_RS06515
   KEGG R01969

7. guanosine:phosphate alpha-D-ribosyltransferase, EC 2.4.2.1, 2.4.2.15
   Phosphate + Guanosine <=> Guanine + Ribose 1-phosphate  (cytosol)
   Genes: RHOM_RS06515
   KEGG R02147

8. GMP:diphosphate 5-phospho-alpha-D-ribosyltransferase, EC 2.4.2.22, 2.4.2.7, 2.4.2.8
   PRPP + Guanine => PPi + H+ + GMP  (cytosol)
   Genes: hpt
   KEGG R01229

9. Guanosine 5'-monophosphate phosphohydrolase, EC 3.1.3.5
   H2O + GMP => Phosphate + Guanosine  (cytosol)
   Genes: RHOM_RS15480
   KEGG R01227

10. ATP:GMP phosphotransferase, EC 2.7.4.8
   ATP + H+ + GMP <=> ADP + GDP  (cytosol)
   Genes: RHOM_RS16210 and gmk
   KEGG R00332

11. inosine:phosphate alpha-D-ribosyltransferase, EC 2.4.2.1, 2.4.2.15
   Phosphate + Inosine <=> HYXN + Ribose 1-phosphate  (cytosol)
   Genes: RHOM_RS06515
   KEGG R01863

12. IMP:diphosphate phospho-D-ribosyltransferase, EC 2.4.2.8
   PRPP + HYXN => PPi + H+ + IMP  (cytosol)
   Genes: hpt
   KEGG R01132

13. IMP:L-aspartate ligase (GDP-forming), EC 6.3.4.4
   GTP + L-Aspartate + IMP => Phosphate + GDP + 2 H+ + Adenylosuccinate  (cytosol)
   Genes: RHOM_RS09085 and RHOM_RS01175
   KEGG R01135

14. N6-(1,2-dicarboxyethyl)AMP AMP-lyase (fumarate-forming), EC 4.3.2.2
   Adenylosuccinate <=> AMP + Fumarate  (cytosol)
   Genes: purB
   KEGG R01083

15. 1-(5'-Phosphoribosyl)-5-amino-4-(N-succinocarboxamide)-imidazole AMP-lyase, EC 4.3.2.2
   SAICAR <=> H+ + Fumarate + AICAR  (cytosol)
   Genes: purB
   KEGG R04559

16. 10-Formyltetrahydrofolate:5'-phosphoribosyl-5-amino-4-imidazolecarboxamide formyltransferase, EC 2.1.2.3
   10-Formyltetrahydrofolate + AICAR <=> Tetrahydrofolate + FAICAR  (cytosol)
   Genes: RHOM_RS09685
   KEGG R04560

17. 10-Formyltetrahydrofolate:5'-phosphoribosylglycinamide formyltransferase, EC 2.1.2.2
   10-Formyltetrahydrofolate + GAR <=> H+ + Tetrahydrofolate + N-Formyl-GAR  (cytosol)
   Genes: purN
   KEGG R04325

18. 5'-Phosphoribosylformylglycinamide:L-glutamine amido-ligase (ADP-forming), EC 6.3.5.3
   H2O + ATP + L-Glutamine + N-Formyl-GAR => ADP + Phosphate + L-Glutamate + H+ + 5'-Phosphoribosylformylglycinamidine  (cytosol)
   Genes: RHOM_RS05070
   KEGG R04463

19. IMP 1,2-hydrolase (decyclizing), EC 2.1.2.3, 3.5.4.10
   H2O + IMP <=> FAICAR  (cytosol)
   Genes: RHOM_RS09685
   KEGG R01127

20. Inosine 5'-monophosphate phosphohydrolase, EC 3.1.3.5, 3.1.3.99
   H2O + IMP => Phosphate + Inosine  (cytosol)
   Genes: RHOM_RS15480
   KEGG R01126

21. IMP:NAD+ oxidoreductase, EC 1.1.1.205
   H2O + NAD + IMP <=> NADH + H+ + XMP  (cytosol)
   Genes: RHOM_RS13515 and guaB
   KEGG R01130

22. Xanthosine-5'-phosphate:L-glutamine amido-ligase (AMP-forming), EC 6.3.5.2
   H2O + ATP + L-Glutamine + XMP => PPi + AMP + L-Glutamate + 3 H+ + GMP  (cytosol)
   Genes: guaA
   KEGG R01231

23. Xanthosine 5'-phosphate phosphohydrolase, EC 3.1.3.5
   H2O + XMP => Phosphate + Xanthosine  (cytosol)
   Genes: RHOM_RS15480
   KEGG R02719

24. Xanthosine:orthophosphate ribosyltransferase, EC 2.4.2.-, 2.4.2.1
   Phosphate + Xanthosine <=> XAN + Ribose 1-phosphate  (cytosol)
   Genes: RHOM_RS06515
   KEGG R02297

25. XMP:pyrophosphate phosphoribosyltransferase, EC 2.4.2.22, 2.4.2.8
   PRPP + XAN => PPi + H+ + XMP  (cytosol)
   Genes: hpt or RHOM_RS07610
   KEGG R02142

26. Adenosine:phosphate alpha-D-ribosyltransferase, EC 2.4.2.1
   Phosphate + Adenosine <=> Adenine + Ribose 1-phosphate  (cytosol)
   Genes: RHOM_RS06515
   KEGG R01561

27. Adenine aminohydrolase, EC 3.5.4.2
   H2O + H+ + Adenine => NH3 + HYXN  (cytosol)
   Genes: ade
   KEGG R01244

28. Deoxyinosine:orthophosphate ribosyltransferase, EC 2.4.2.1, 2.4.2.4
   Phosphate + Deoxyinosine <=> HYXN + deoxyribose-1-phosphate  (cytosol)
   Genes: RHOM_RS06515
   KEGG R02748

29. Deoxyadenosine:orthophosphate ribosyltransferase, EC 2.4.2.1
   Phosphate + Deoxyadenosine <=> Adenine + deoxyribose-1-phosphate  (cytosol)
   Genes: RHOM_RS06515
   KEGG R02557

30. 2'-Deoxyguanosine 5'-triphosphate:oxydized-thioredoxin 2'-oxidoreductase, EC 1.17.4.2
   GTP + trdrd => H2O + dGTP + trdox  (cytosol)
   Genes: nrdD
   KEGG R02020

31. rxn04457
   5-Hydroxy-2-oxo-4-ureido-2,5-dihydro-1H-imidazole-5-carboxylate => CO2 + (R)-Allantoin  (cytosol)
   KEGG R06605

32. 5-phosphoribosylamine:diphosphate phospho-alpha-D-ribosyltransferase (glutamate-amidating), EC 2.4.2.14
   H2O + L-Glutamine + PRPP => PPi + L-Glutamate + H+ + 5-Phosphoribosylamine  (cytosol)
   Genes: purF
   KEGG R01072

33. 5-Phospho-D-ribosylamine:glycine ligase (ADP-forming), EC 6.3.4.13
   ATP + Glycine + 5-Phosphoribosylamine => ADP + Phosphate + H+ + GAR  (cytosol)
   Genes: purD
   KEGG R04144

34. Adenosine 5'-monophosphate phosphohydrolase, EC 3.1.3.5
   H2O + AMP => Phosphate + Adenosine  (cytosol)
   Genes: RHOM_RS15480
   KEGG R00183

35. ATP:(d)GMP phosphotransferase, EC 2.7.4.12, 2.7.4.8
   ATP + H+ + dGMP <=> ADP + dGDP  (cytosol)
   Genes: RHOM_RS16210 and gmk
   KEGG R02090

36. 1-(5-Phosphoribosyl)-5-amino-4-carboxyimidazole:L-aspartate ligase (ADP-forming), EC 6.3.2.6
   ATP + L-Aspartate + 5'-Phosphoribosyl-4-carboxy-5-aminoimidazole => ADP + Phosphate + H+ + SAICAR  (cytosol)
   Genes: RHOM_RS05115
   KEGG R04591

37. ADPribose ribophosphohydrolase, EC 3.6.1.-, 3.6.1.13, 3.6.1.21
   H2O + ADPribose => AMP + 2 H+ + ribose-5-phosphate  (cytosol)
   Genes: RHOM_RS08735 and RHOM_RS04490
   KEGG R01054_C00117xC03736

38. ATP:GTP 3'-diphosphotransferase, EC 2.7.6.5
   ATP + GTP <=> AMP + 2 H+ + Guanosine 5'-triphosphate,3'-diphosphate  (cytosol)
   Genes: RHOM_RS11350 or (RHOM_RS03575 and RHOM_RS14005)
   KEGG R00429

39. ATP:dAMP phosphotransferase, EC 2.7.4.11, 2.7.4.3
   ATP + H+ + dAMP <=> ADP + dADP  (cytosol)
   Genes: RHOM_RS14130
   KEGG R01547

40. 2',3'-Cyclic AMP 3'-nucleotidohydrolase, EC 3.1.4.16
   H2O + 2',3'-Cyclic AMP => H+ + 3'-AMP  (cytosol)
   Genes: RHOM_RS15490
   KEGG R03537

41. 2',3'-Cyclic GMP 3'-nucleotidohydrolase, EC 3.1.4.16
   H2O + 2',3'-Cyclic GMP => H+ + Gp  (cytosol)
   Genes: RHOM_RS15490
   KEGG R05135

42. 2'-Deoxyadenosine 5'-monophosphate phosphohydrolase, EC 3.1.3.5
   H2O + dAMP => Phosphate + Deoxyadenosine  (cytosol)
   Genes: RHOM_RS15480
   KEGG R02088

43. ATP:carbamate phosphotransferase, EC 2.7.2.2
   ATP + CO2 + NH3 <=> ADP + 2 H+ + Carbamoylphosphate  (cytosol)
   Genes: arcC
   KEGG R00150

44. 2'-Deoxyadenosine 5'-triphosphate:oxydized-thioredoxin 2'-oxidoreductase, EC 1.17.4.2
   ATP + trdrd => H2O + dATP + trdox  (cytosol)
   Genes: nrdD
   KEGG R02014